Glutathione metabolism in Lacticaseibacillus rhamnosus
Subsystem of Lactobacillus rhamnosus strain R709 (Tjmoutinho/Lactobacillus), a genome-scale metabolic model of Lacticaseibacillus rhamnosus. It holds 5 reactions and 6 genes.
The model file names no subsystems; reactions are grouped by the subsystem or pathway that their identifiers have in BiGG, VMH, KEGG or MetaCyc, so a group may be only a fragment of its pathway.

reaction | equation | compartment | EC | gene rule | PMID
rxn00650_c: L-cysteinylglycine dipeptidase | H2O + Cys-Gly <-> Glycine + L-Cysteine | cytosol | 3.4.11.1, 3.4.11.2, 3.4.11.23 | 47715_._276_._peg_._997 or (47715_._276_._peg_._2707 or 47715_._276_._peg_._564) | -
rxn00646_c: L-Glutamate:L-cysteine gamma-ligase (ADP-forming) | ATP + L-Glutamate + L-Cysteine -> ADP + Phosphate + H+ + gamma-Glutamylcysteine | cytosol | 6.3.2.2 | 47715_._276_._peg_._2446 | -
rxn00350_c: glutathione gamma-glutamylaminopeptidase | L-Glutamate + Cys-Gly -> H2O + GSH | cytosol | 2.3.2.2, 3.4.19.13 | - | -
rxn00205_c: Glutathione:hydrogen-peroxide oxidoreductase | H2O2 + 2 GSH -> 2 H2O + Oxidized glutathione | cytosol | 1.11.1.9 | 47715_._276_._peg_._1229 or 47715_._276_._peg_._1229 | -
rxn06060_c: Thiosulfate:thiol sulfurtransferase | 2 GSH + H2S2O3 <-> H+ + Sulfite + Oxidized glutathione + H2S | cytosol | 2.8.1.3 | 47715_._276_._peg_._1513 | -